One subsystem of Path2Models BMID000000142839, a genome-scale metabolic model of Bacillus amyloliquefaciens Y2: 18 reactions and 20 genes.
The model assigns no subsystems; reactions are grouped by the KEGG pathway of their KEGG reaction, so a group may be only a fragment of its pathway. Arrows are two-way because the pipeline did not curate directions.

- H2O + heme b + Farnesyl diphosphate <=> diphosphate(3-) + ferroheme o in the intracellular. protoheme IX farnesyltransferase (EC 2.5.1.-), encoded by MUS_0849 or MUS_1634. KEGG R07411.
- ferroheme o <=> heme a in the intracellular. R07412, encoded by MUS_1633. KEGG R07412.
- ATP + L-glutamate + tRNA(Glu) <=> diphosphate(3-) + AMP + L-glutamyl-tRNA(Glu) in the intracellular. L-glutamate:tRNA(Glu) ligase (AMP-forming) (EC 6.1.1.17, 6.1.1.24), encoded by MUS_0102. KEGG R05578.
- H(+) + NADPH + L-glutamyl-tRNA(Glu) <=> (S)-4-amino-5-oxopentanoic acid zwitterion + NADP(+) + tRNA(Glu) in the intracellular. L-glutamate-semialdehyde: NADP+ oxidoreductase(L-glutamyl-tRNA(Glu)-forming) (EC 1.2.1.70), encoded by MUS_3082. KEGG R04109.
- 5-aminolevulinate <=> (S)-4-amino-5-oxopentanoic acid zwitterion in the intracellular. (S)-4-Amino-5-oxopentanoate 4,5-aminomutase (EC 5.4.3.8), encoded by MUS_0893 or MUS_3077. KEGG R02272.
- 2 H(+) + heme b <=> Fe(2+) + Protoporphyrin in the intracellular. protoheme ferro-lyase (protoporphyrin-forming) (EC 4.99.1.1), encoded by MUS_1065. KEGG R00310.
- H(+) + 2 H(+) + siroheme <=> Fe(2+) + sirohydrochlorin in the intracellular. S-Adenosyl-L-methionine:uroporphyrin-III C-methyltransferase (EC 4.99.1.4), encoded by MUS_1712 or MUS_1713. KEGG R02864.
- H(+) + NADH(2-) + sirohydrochlorin <=> NAD(+) + dihydrosirohydrochlorin in the intracellular. S-Adenosyl-L-methionine:uroporphyrin-III C-methyltransferase (EC 1.3.1.76, 2.1.1.107), encoded by MUS_1713. KEGG R03947.
- H(+) + 2 S-adenosyl-L-homocysteine + dihydrosirohydrochlorin <=> 2 S-adenosyl-L-methionine + uroporphyrinogen III(8-) in the intracellular. S-adenosyl-L-methionine:uroporphyrin-III C-methyltransferase (EC 2.1.1.107), encoded by MUS_0309 or MUS_1711. KEGG R03194.
- 2 CO(2) + 2 5'-deoxyadenosine + protoporphyrinogen(2-) + 2 L-methionine zwitterion <=> 2 S-adenosyl-L-methionine + coproporphyrinogen III(4-) in the intracellular. coproporphyrinogen-III:S-adenosyl-L-methionine oxidoreductase(decarboxylating) (EC 1.3.99.22), encoded by MUS_1024 or MUS_2845. KEGG R06895.
- 4 H(+) + uroporphyrinogen III(8-) <=> 4 CO(2) + coproporphyrinogen III(4-) in the intracellular. Uroporphyrinogen-III carboxy-lyase (EC 4.1.1.37), encoded by MUS_1064. KEGG R03197.
- 4 H(+) + uroporphyrinogen I <=> 4 CO(2) + coproporphyrinogen I in the intracellular. Uroporphyrinogen I carboxy-lyase (EC 4.1.1.37), encoded by MUS_1064. KEGG R04972.
- 2 H(+) + dioxygen + coproporphyrinogen III(4-) <=> 2 CO(2) + 2 H2O + protoporphyrinogen(2-) in the intracellular. Coproporphyrinogen:oxygen oxidoreductase(decarboxylating) (EC 1.3.3.3), encoded by MUS_1024 or MUS_2845. KEGG R03220.
- 3 hydrogen peroxide + Protoporphyrin <=> protoporphyrinogen(2-) + 3 dioxygen in the intracellular. protoporphyrinogen-IX:oxygen oxidoreductase (EC 1.3.3.4), encoded by MUS_1066. KEGG R03222.
- Protoporphyrin + 3 Menaquinol <=> protoporphyrinogen(2-) + 3 Menaquinone in the intracellular. protoporphyrinogen IX:menaquinone oxidoreductase (EC 1.3.5.3), encoded by MUS_1066. KEGG R09489.
- H2O + uroporphyrinogen III(8-) <=> preuroporphyrinogen(8-) in the intracellular. Hydroxymethylbilane hydro-lyase(cyclizing) (EC 4.2.1.75), encoded by MUS_0309 or MUS_1312 or MUS_3079. KEGG R03165.
- H2O + 4 porphobilinogen(1-) <=> 4 NH4(+) + preuroporphyrinogen(8-) in the intracellular. porphobilinogen:(4-[2-carboxyethyl]-3-[carboxymethyl]pyrrol-2-yl)methyltransferase (hydrolysing) (EC 2.5.1.61, 4.2.1.24, 4.3.1.8), encoded by MUS_3080. KEGG R00084.
- H(+) + 2 H2O + porphobilinogen(1-) <=> 2 5-aminolevulinate in the intracellular. 5-aminolevulinate hydro-lyase (adding 5-aminolevulinate and cyclizing; porphobilinogen-forming) (EC 4.2.1.24), encoded by MUS_3078. KEGG R00036.

Genes: MUS_1024, MUS_2845, MUS_0849, MUS_1634, MUS_1065, MUS_1066, MUS_1064, MUS_0309, MUS_1312, MUS_3079, MUS_1711, MUS_3080, MUS_3078, MUS_0893, MUS_3077, MUS_3082, MUS_1712, MUS_1713, MUS_1633, MUS_0102

Subsystem: Porphyrin and chlorophyll metabolism